GCA_025147485.1 (dienerlab/2026_strain_course): dTDP-4-O-demethyl-beta-L-noviose biosynthesis
Organism: an organism or community that the file does not name
3 reactions and 3 genes.

1. dTTP:alpha-D-glucose-1-phosphate thymidylyltransferase, EC 2.7.7.24
   Glucose-1-phosphate + TTP ⇌ PPi + dTDPglucose  (cytosol)
   Genes: CP102263_1_3698
   KEGG R02328; MetaNetX MNXR99846

2. dTDPglucose 4,6-hydro-lyase, EC 4.2.1.46
   dTDPglucose → H2O + dTDP-4-oxo-6-deoxy-D-glucose  (cytosol)
   Genes: CP102263_1_3697
   KEGG R06513; MetaNetX MNXR104761

3. dTDP-4-dehydro-6-deoxy-D-glucose 3,5-epimerase, EC 5.1.3.13
   dTDP-4-oxo-6-deoxy-D-glucose ⇌ dTDP-4-oxo-L-rhamnose  (cytosol)
   Genes: CP102263_1_2975
   KEGG R06514; MetaNetX MNXR104759